AGORA2 Pseudomonas stutzeri KOS6: Aminosugar metabolism
Organism: Pseudomonas stutzeri KOS6
7 reactions and 9 genes.
Reactions are grouped by the subsystem they have in other AGORA2 strains.

1. Glutamine-Fructose-6-Phosphate Transaminase (GF6PTA), EC 2.6.1.16
   D-Fructose 6-phosphate + L-glutamine => D-Glucosamine 6-phosphate + L-glutamate  (cytoplasm)
   Genes: B597_RS32715

2. beta-1,4-N-acetylmannosaminyltransferase (UACMAMAT), EC 2.4.1.187
   UDP-N-acetyl-D-mannosamine + Undecaprenyl diphospho N-acetyl-glucosamine <=> N-Acetyl-beta-D-mannosaminyl-1,4-N-acetyl-D- glucosaminyldiphosphoundecaprenol + proton + UDP  (cytoplasm)
   Genes: B597_RS24340

3. UDP-N-Acetylglucosamine Diphosphorylase (UAGDP), EC 2.7.7.23
   N-Acetyl-D-glucosamine 1-phosphate + proton + UTP => Diphosphate + UDP-N-acetyl-alpha-D-glucosamine(2-)  (cytoplasm)
   Genes: B597_RS32725 and B597_RS32725

4. UDP-N-Acetylglucosamine 4-Epimerase (UAG4E), EC 5.1.3.7
   UDP-N-acetyl-alpha-D-glucosamine(2-) <=> UDP-N-acetyl-D-galactosamine(2-)  (cytoplasm)
   Genes: B597_RS32480 or B597_RS30815 or B597_RS40680

5. UDP-N-acetylglucosamine acyltransferase (UAGAAT), EC 2.3.1.129
   (R)-3-Hydroxytetradecanoyl-[acyl-carrier protein] + UDP-N-acetyl-alpha-D-glucosamine(2-) <=> acyl carrier protein + UDP-3-O-(3-hydroxytetradecanoyl)-N-acetylglucosamine  (cytoplasm)
   Genes: B597_RS44775

6. UDP-N-acetylglucosamine 1-carboxyvinyltransferase (EC 2.5.1.7) (UAGCVT_r)
   Phosphoenolpyruvate + UDP-N-acetyl-alpha-D-glucosamine(2-) <=> hydrogenphosphate + UDP-N-acetyl-3-O-(1-carboxyvinyl)-D-glucosamine  (cytoplasm)
   Genes: B597_RS41765

7. UDPgalactopyranose mutase (UDPGALM), EC 5.4.99.9
   UDP-D-galactose(2-) => UDP-D-galacto-1,4-furanose  (cytoplasm)
   Genes: B597_RS32470

Genes: B597_RS32715, B597_RS24340, B597_RS32480, B597_RS30815, B597_RS40680, B597_RS44775, B597_RS41765, B597_RS32725, B597_RS32470